AGORA2 Bifidobacterium longum longum CCUG 52486: Folate metabolism
Organism: Bifidobacterium longum longum CCUG 52486
20 reactions and 13 genes.

- 7,8-dihydroneopterin 3-triphosphate(4-) + 3 Water => Dihydroneopterin + 2 proton + 3 hydrogenphosphate in the cytosol. alkaline phosphatase (Dihydroneopterin) (EC 3.1.3.1), no gene assigned.
- Dihydroneopterin => 2-Amino-4-hydroxy-6-hydroxymethyl-7,8-dihydropteridine + glycolaldehyde in the cytosol. dihydroneopterin aldolase (EC 4.1.2.25), encoded by 537937.5.1221_7.peg.
- 2-Amino-4-hydroxy-6-hydroxymethyl-7,8-dihydropteridine + 4-Aminobenzoate => Dihydropteroate + Water in the cytosol. dihydropteroate synthase (EC 2.5.1.15), encoded by 537937.5.peg.1220.
- ATP + Dihydropteroate + L-glutamate => ADP + 7,8-Dihydrofolate + proton + hydrogenphosphate in the cytosol. dihydrofolate synthase (EC 6.3.2.12), encoded by 537937.5.1390_11_19.peg.
- 7,8-Dihydrofolate + Nicotinamide adenine dinucleotide phosphate <=> Folate + Nicotinamide adenine dinucleotide phosphate - reduced in the cytosol. dihydrofolate reductase (EC 1.5.1.3), encoded by 537937.5.peg.1202.
- 7,8-Dihydrofolate + proton + Nicotinamide adenine dinucleotide phosphate - reduced <=> Nicotinamide adenine dinucleotide phosphate + 5,6,7,8-Tetrahydrofolate in the cytosol. Dihydrofolate Reductase (EC 1.5.1.3), encoded by 537937.5.1202_12.peg.
- ATP + L-glutamate + 5,6,7,8-Tetrahydrofolate => ADP + proton + hydrogenphosphate + Tetrahydrofolyl-[Glu](2) in the cytosol. TetrahydrofolateL-glutamate gamma-ligase (ADP-forming) (EC 6.3.2.17), encoded by 537937.5.1390_11_19.peg.
- ATP + Formate + 5,6,7,8-Tetrahydrofolate => 10-Formyltetrahydrofolate + ADP + hydrogenphosphate in the cytosol. Formate-Tetrahydrofolate Ligase (EC 6.3.2.17), encoded by 537937.5.peg.472.
- 10-Formyltetrahydrofolate + ATP + 4 L-glutamate => 10-formyltetrahydrofolate-[Glu](5) + ADP + 3 Water + proton + hydrogenphosphate in the cytosol. Folylpolyglutamate Synthetase (10Fthf) (EC 6.3.2.17), encoded by 537937.5.peg.1390.
- Water + 5,10-Methenyltetrahydrofolate <=> 10-Formyltetrahydrofolate + proton in the cytosol. Methenyltetrahydrofolate Cyclohydrolase (EC 3.5.4.9), encoded by 537937.5.peg.472 or 537937.5.peg.769.
- 2-Amino-4-hydroxy-6-hydroxymethyl-7,8-dihydropteridine + ATP => 2-Amino-4-hydroxy-6-hydroxymethyl-7,8-dihydropteridine diphosphate + AMP + proton in the cytosol. 2-amino-4-hydroxy-6-hydroxymethyldihydropteridine diphosphokinase (EC 2.7.6.3), encoded by 537937.5.1221_7.peg.
- 2-Amino-4-hydroxy-6-hydroxymethyl-7,8-dihydropteridine diphosphate + 4-Aminobenzoate => Dihydropteroate + Diphosphate in the cytosol. dihydropteroate synthase (EC 2.5.1.15), encoded by 537937.5.1220.peg.
- meso-2,6-Diaminoheptanedioate + Water + Nicotinamide adenine dinucleotide phosphate <=> proton + L-2-Amino-6-oxopimelate + Nicotinamide adenine dinucleotide phosphate - reduced + Ammonium in the cytosol. Meso-diaminopimelate D-dehydrogenase (EC 1.4.1.16), encoded by 537937.5.1856.peg.
- 5-formyltetrahydrofolate(2-) + ATP => ADP + 5,10-Methenyltetrahydrofolate + hydrogenphosphate in the cytosol. 5-Formethyltetrahydrofolate Cyclo-Ligase (EC 6.3.3.2), encoded by 537937.5.peg.1781.
- 5,10-Methylenetetrahydrofolate + Nicotinamide adenine dinucleotide phosphate <=> 5,10-Methenyltetrahydrofolate + Nicotinamide adenine dinucleotide phosphate - reduced in the cytosol. Methylenetetrahydrofolate Dehydrogenase (NADP) (EC 1.5.1.5), encoded by 537937.5.peg.769.
- 5-Methyltetrahydrofolate + Nicotinamide adenine dinucleotide phosphate <=> 2 proton + 5,10-Methylenetetrahydrofolate + Nicotinamide adenine dinucleotide phosphate - reduced in the cytosol. methylenetetrahydrofolate reductase NADPH2 (EC 1.5.1.20), encoded by 537937.5.peg.818.
- GTP + Water => Formamidopyrimidine nucleoside triphosphate in the cytosol. GTP 7, 8-8, 9-Dihydrolase (EC 3.5.4.16), encoded by 537937.5.peg.1219.
- Formamidopyrimidine nucleoside triphosphate + Water => 2,5-Diaminopyrimidine nucleoside triphosphate + Formate + proton in the cytosol. Formamidopyrimidine Nucleoside Triphosphate 7, 8-8, 9-Dihydrolase (EC 3.5.4.16), encoded by 537937.5.peg.1219.
- 2,5-Diaminopyrimidine nucleoside triphosphate => 2,5-Diamino-6-(5-triphosphoryl-3,4-trihydroxy-2-oxopentyl)- amino-4-oxopyrimidine in the cytosol. GTP 7, 8-8, 9-Dihydrolase (EC 3.5.4.16), encoded by 537937.5.peg.1219.
- 7,8-dihydroneopterin 3-triphosphate(4-) + Water => 2,5-Diamino-6-(5-triphosphoryl-3,4-trihydroxy-2-oxopentyl)- amino-4-oxopyrimidine in the cytosol. 2-Amino-4-Hydroxy-6- (Erythro-1, 2, 3-Trihydroxypropyl) Dihydropteridine Triphosphate 7, 8-8, 9-Dihydrolase (EC 3.5.4.16), encoded by 537937.5.peg.1219.